(5Z)-dodecenoate biosynthesis II in Isoalcanivorax pacificus
Subsystem of Alcanivorax-pacificus (paromita98/RECONSTRUCTION-OF-GENOME-SCALE-METABOLIC-MODEL), a genome-scale metabolic model of Isoalcanivorax pacificus. It holds 62 reactions and 10 genes.

1. Dodecanoyl-[acyl-carrier protein]:malonyl-CoA C-acyltransferase(decarboxylating, oxoacyl- and enoyl-reducing), EC 2.3.1.86
   H+ + NADH + (2E)-Dodecenoyl-[acp] -> NAD + Dodecanoyl-ACP  (cytosol)
   Genes: NZ_CP004387_1_1498145_1499656 or NZ_CP004387_1_2188191_2188967 or NZ_CP004387_1_2578796_2577306 or NZ_CP004387_1_4140380_4138749

2. dodecanoyl-[acyl-carrier-protein]:malonyl-[acyl-carrier-protein] C-acyltransferase (decarboxylating), EC 2.3.1.86
   H+ + Dodecanoyl-ACP + Malonyl-acyl-carrierprotein- -> CO2 + 3-oxotetradecanoyl-acp + ACP  (cytosol)
   Genes: NZ_CP004387_1_1498145_1499656 or NZ_CP004387_1_1880070_1881305 or NZ_CP004387_1_2578796_2577306 or NZ_CP004387_1_2795694_2796902 or NZ_CP004387_1_4140380_4138749

3. (3R)-3-Hydroxytetradecanoyl-[acyl-carrier-protein]:NADP+ oxidoreductase, EC 2.3.1.86
   NADP + HMA <-> H+ + NADPH + 3-oxotetradecanoyl-acp  (cytosol)
   Genes: NZ_CP004387_1_1498145_1499656 or NZ_CP004387_1_1878722_1879459 or NZ_CP004387_1_2578796_2577306 or NZ_CP004387_1_4140380_4138749

4. (3R)-3-Hydroxybutanoyl-[acyl-carrier-protein] hydro-lyase, EC 4.2.1.59, 4.2.1.58, 4.2.1.60, 4.2.1.61
   (R)-3-Hydroxybutanoyl-[acyl-carrier protein] -> H2O + But-2-enoyl-[acyl-carrier protein]  (cytosol)
   Genes: NZ_CP004387_1_2736362_2735931 or NZ_CP004387_1_2795094_2795603

5. Butyryl-[acyl-carrier protein]:malonyl-CoA C-acyltransferase(decarboxylating, oxoacyl- and enoyl-reducing), EC 2.3.1.86
   H+ + NADH + But-2-enoyl-[acyl-carrier protein] -> NAD + Butyryl-ACP  (cytosol)
   Genes: NZ_CP004387_1_1498145_1499656 or NZ_CP004387_1_2188191_2188967 or NZ_CP004387_1_2578796_2577306 or NZ_CP004387_1_4140380_4138749

6. butyryl-[acyl-carrier protein]:malonyl-[acyl-carrier-protein] C-acyltransferase (decarboxylating), EC 2.3.1.86
   H+ + Butyryl-ACP + Malonyl-acyl-carrierprotein- -> CO2 + 3-Oxohexanoyl-[acp] + ACP  (cytosol)
   Genes: NZ_CP004387_1_1498145_1499656 or NZ_CP004387_1_1880070_1881305 or NZ_CP004387_1_2578796_2577306 or NZ_CP004387_1_2795694_2796902 or NZ_CP004387_1_4140380_4138749

7. (3R)-3-Hydroxyhexanoyl-[acyl-carrier-protein]:NADP+ oxidoreductase, EC 2.3.1.86
   NADP + D-3-Hydroxyhexanoyl-[acp] <-> H+ + NADPH + 3-Oxohexanoyl-[acp]  (cytosol)
   Genes: NZ_CP004387_1_1498145_1499656 or NZ_CP004387_1_1878722_1879459 or NZ_CP004387_1_2578796_2577306 or NZ_CP004387_1_4140380_4138749

8. 3-hydroxyacyl-[acyl-carrier-protein] dehydratase (n-C4:0), EC 4.2.1.59, 4.2.1.58, 4.2.1.60, 4.2.1.61
   (R)-3-Hydroxyacyl-[acyl-carrier protein] <-> H2O + But-2-enoyl-[acyl-carrier protein]  (cytosol)
   Genes: NZ_CP004387_1_2736362_2735931 or NZ_CP004387_1_2795094_2795603

9. (3R)-3-Hydroxybutanoyl-[acyl-carrier-protein] hydro-lyase, EC 2.3.1.86
   D-3-Hydroxyhexanoyl-[acp] <-> H2O + (2E)-Hexenoyl-[acp]  (cytosol)
   Genes: NZ_CP004387_1_1498145_1499656 or NZ_CP004387_1_2578796_2577306 or NZ_CP004387_1_2736362_2735931 or NZ_CP004387_1_2795094_2795603 or NZ_CP004387_1_4140380_4138749

10. Hexanoyl-[acyl-carrier protein]:malonyl-CoA C-acyltransferase(decarboxylating, oxoacyl- and enoyl-reducing), EC 2.3.1.86
   H+ + NADH + (2E)-Hexenoyl-[acp] -> NAD + Hexanoyl-ACP  (cytosol)
   Genes: NZ_CP004387_1_1498145_1499656 or NZ_CP004387_1_2188191_2188967 or NZ_CP004387_1_2578796_2577306 or NZ_CP004387_1_4140380_4138749

11. hexanoyl-[acyl-carrier protein]:malonyl-[acyl-carrier-protein] C-acyltransferase (decarboxylating), EC 2.3.1.86
   H+ + Hexanoyl-ACP + Malonyl-acyl-carrierprotein- -> CO2 + 3-oxooctanoyl-acp + ACP  (cytosol)
   Genes: NZ_CP004387_1_1498145_1499656 or NZ_CP004387_1_1880070_1881305 or NZ_CP004387_1_2578796_2577306 or NZ_CP004387_1_2795694_2796902 or NZ_CP004387_1_4140380_4138749

12. (3R)-3-Hydroxyoctanoyl-[acyl-carrier-protein]:NADP+ oxidoreductase, EC 2.3.1.86
   NADP + (R)-3-Hydroxyoctanoyl-[acyl-carrier protein] <-> H+ + NADPH + 3-oxooctanoyl-acp  (cytosol)
   Genes: NZ_CP004387_1_1498145_1499656 or NZ_CP004387_1_1878722_1879459 or NZ_CP004387_1_2578796_2577306 or NZ_CP004387_1_4140380_4138749

13. (3R)-3-Hydroxypalmitoyl-[acyl-carrier-protein] hydro-lyase, EC 2.3.1.86
   R-3-hydroxypalmitoyl-acyl-carrierprotein- <-> H2O + (2E)-Hexadecenoyl-[acp]  (cytosol)
   Genes: NZ_CP004387_1_1498145_1499656 or NZ_CP004387_1_2578796_2577306 or NZ_CP004387_1_2736362_2735931 or NZ_CP004387_1_2795094_2795603 or NZ_CP004387_1_4140380_4138749

14. Hexadecanoyl-[acyl-carrier protein]:malonyl-CoA C-acyltransferase(decarboxylating, oxoacyl- and enoyl-reducing), EC 2.3.1.86
   H+ + NADH + (2E)-Hexadecenoyl-[acp] -> NAD + hexadecanoyl-acp  (cytosol)
   Genes: NZ_CP004387_1_1498145_1499656 or NZ_CP004387_1_2188191_2188967 or NZ_CP004387_1_2578796_2577306 or NZ_CP004387_1_4140380_4138749

15. trans hexadecenoyl-[acp] reductase, EC 1.3.1.9
   H+ + NADH + (2E)-Hexadecenoyl-[acp] -> NAD + Palmitoyl-ACP  (cytosol)
   Genes: NZ_CP004387_1_2188191_2188967

16. 3-oxoacyl-[acyl-carrier-protein] synthase (n-C18:0), EC 2.3.1.179, 2.3.1.41
   H+ + Malonyl-acyl-carrierprotein- + Palmitoyl-ACP -> CO2 + ACP + 3-Oxooctadecanoyl-[acyl-carrier protein]  (cytosol)
   Genes: NZ_CP004387_1_1880070_1881305 or NZ_CP004387_1_2795694_2796902

17. 3-oxoacyl-[acyl-carrier-protein] reductase (n-C18:0), EC 1.1.1.100
   H+ + NADPH + 3-Oxooctadecanoyl-[acyl-carrier protein] <-> NADP + R-3-Hydroxyoctadecanoyl-acyl-carrierprotein-  (cytosol)
   Genes: NZ_CP004387_1_1878722_1879459

18. 3-hydroxyacyl-[acyl-carrier-protein] dehydratase (n-C18:0), EC 4.2.1.59, 4.2.1.58, 4.2.1.60, 4.2.1.61
   R-3-Hydroxyoctadecanoyl-acyl-carrierprotein- -> H2O + trans-octadec-2-enoyl-[acyl-carrier protein]  (cytosol)
   Genes: NZ_CP004387_1_2736362_2735931 or NZ_CP004387_1_2795094_2795603

19. (3R)-3-Hydroxybutanoyl-[acyl-carrier-protein] hydro-lyase, EC 2.3.1.86
   (R)-3-Hydroxyoctanoyl-[acyl-carrier protein] -> H2O + (2E)-Octenoyl-[acp]  (cytosol)
   Genes: NZ_CP004387_1_1498145_1499656 or NZ_CP004387_1_2578796_2577306 or NZ_CP004387_1_2736362_2735931 or NZ_CP004387_1_2795094_2795603 or NZ_CP004387_1_4140380_4138749

20. Octanoyl-[acyl-carrier protein]:malonyl-CoA C-acyltransferase(decarboxylating, oxoacyl- and enoyl-reducing), EC 2.3.1.86
   H+ + NADH + (2E)-Octenoyl-[acp] -> NAD + Octanoyl-ACP  (cytosol)
   Genes: NZ_CP004387_1_1498145_1499656 or NZ_CP004387_1_2188191_2188967 or NZ_CP004387_1_2578796_2577306 or NZ_CP004387_1_4140380_4138749

21. Octanoyl-[acyl-carrier protein]:malonyl-[acyl-carrier-protein] C-acyltransferase (decarboxylating), EC 2.3.1.86
   H+ + Octanoyl-ACP + Malonyl-acyl-carrierprotein- -> CO2 + 3-oxodecanoyl-acp + ACP  (cytosol)
   Genes: NZ_CP004387_1_1498145_1499656 or NZ_CP004387_1_1880070_1881305 or NZ_CP004387_1_2578796_2577306 or NZ_CP004387_1_2795694_2796902 or NZ_CP004387_1_4140380_4138749

22. (3R)-3-Hydroxydecanoyl-[acyl-carrier-protein]:NADP+ oxidoreductase, EC 2.3.1.86
   H+ + NADPH + 3-oxodecanoyl-acp -> NADP + (R)-3-Hydroxydecanoyl-[acyl-carrier protein]  (cytosol)
   Genes: NZ_CP004387_1_1498145_1499656 or NZ_CP004387_1_1878722_1879459 or NZ_CP004387_1_2578796_2577306 or NZ_CP004387_1_4140380_4138749

23. (3R)-3-Hydroxybutanoyl-[acyl-carrier-protein] hydro-lyase, EC 2.3.1.86
   (R)-3-Hydroxydecanoyl-[acyl-carrier protein] <-> H2O + (2E)-Decenoyl-[acp]  (cytosol)
   Genes: NZ_CP004387_1_1498145_1499656 or NZ_CP004387_1_2578796_2577306 or NZ_CP004387_1_2736362_2735931 or NZ_CP004387_1_2795094_2795603 or NZ_CP004387_1_4140380_4138749

24. Decanoyl-[acyl-carrier protein]:malonyl-CoA C-acyltransferase(decarboxylating, oxoacyl- and enoyl-reducing), EC 2.3.1.86
   H+ + NADH + (2E)-Decenoyl-[acp] -> NAD + Decanoyl-ACP  (cytosol)
   Genes: NZ_CP004387_1_1498145_1499656 or NZ_CP004387_1_2188191_2188967 or NZ_CP004387_1_2578796_2577306 or NZ_CP004387_1_4140380_4138749

25. Decanoyl-[acyl-carrier protein]:malonyl-[acyl-carrier-protein] C-acyltransferase (decarboxylating), EC 2.3.1.86
   H+ + Decanoyl-ACP + Malonyl-acyl-carrierprotein- -> CO2 + 3-oxododecanoyl-acp + ACP  (cytosol)
   Genes: NZ_CP004387_1_1498145_1499656 or NZ_CP004387_1_1880070_1881305 or NZ_CP004387_1_2578796_2577306 or NZ_CP004387_1_2795694_2796902 or NZ_CP004387_1_4140380_4138749

26. (3R)-3-Hydroxydodecanoyl-[acyl-carrier-protein]:NADP+ oxidoreductase, EC 2.3.1.86
   NADP + D-3-Hydroxydodecanoyl-[acp] <-> H+ + NADPH + 3-oxododecanoyl-acp  (cytosol)
   Genes: NZ_CP004387_1_1498145_1499656 or NZ_CP004387_1_1878722_1879459 or NZ_CP004387_1_2578796_2577306 or NZ_CP004387_1_4140380_4138749

27. (3R)-3-Hydroxypalmitoyl-[acyl-carrier-protein] hydro-lyase, EC 2.3.1.86
   HMA <-> H2O + (2E)-Tetradecenoyl-[acp]  (cytosol)
   Genes: NZ_CP004387_1_1498145_1499656 or NZ_CP004387_1_2578796_2577306 or NZ_CP004387_1_2736362_2735931 or NZ_CP004387_1_2795094_2795603 or NZ_CP004387_1_4140380_4138749

28. Tetradecanoyl-[acyl-carrier protein]:malonyl-CoA C-acyltransferase(decarboxylating, oxoacyl- and enoyl-reducing), EC 2.3.1.86
   H+ + NADH + (2E)-Tetradecenoyl-[acp] -> NAD + Myristoyl-ACP  (cytosol)
   Genes: NZ_CP004387_1_1498145_1499656 or NZ_CP004387_1_2188191_2188967 or NZ_CP004387_1_2578796_2577306 or NZ_CP004387_1_4140380_4138749

29. Tetradecanoyl-[acyl-carrier protein]:malonyl-[acyl-carrier-protein] C-acyltransferase (decarboxylating), EC 2.3.1.86
   H+ + Myristoyl-ACP + Malonyl-acyl-carrierprotein- -> CO2 + 3-oxohexadecanoyl-acp + ACP  (cytosol)
   Genes: NZ_CP004387_1_1498145_1499656 or NZ_CP004387_1_1880070_1881305 or NZ_CP004387_1_2578796_2577306 or NZ_CP004387_1_2795694_2796902 or NZ_CP004387_1_4140380_4138749

30. (3R)-3-Hydroxypalmitoyl-[acyl-carrier-protein]:NADP+ oxidoreductase, EC 2.3.1.86
   NADP + R-3-hydroxypalmitoyl-acyl-carrierprotein- <-> H+ + NADPH + 3-oxohexadecanoyl-acp  (cytosol)
   Genes: NZ_CP004387_1_1498145_1499656 or NZ_CP004387_1_1878722_1879459 or NZ_CP004387_1_2578796_2577306 or NZ_CP004387_1_4140380_4138749

31. (3R)-3-Hydroxybutanoyl-[acyl-carrier protein]:NADP+ oxidoreductase, EC 2.3.1.86
   NADP + (R)-3-Hydroxybutanoyl-[acyl-carrier protein] <-> H+ + NADPH + Acetoacetyl-ACP  (cytosol)
   Genes: NZ_CP004387_1_1498145_1499656 or NZ_CP004387_1_1878722_1879459 or NZ_CP004387_1_2578796_2577306 or NZ_CP004387_1_4140380_4138749

32. acyl-[acyl-carrier-protein]:NAD+ oxidoreductase, EC 1.3.1.9
   H+ + NADH + trans-2,3-Dehydroacyl-[acyl-carrier protein] -> NAD + Acyl-[acyl-carrier protein]  (cytosol)
   Genes: NZ_CP004387_1_2188191_2188967

33. (3R)-3-Hydroxypalmitoyl-[acyl-carrier protein] hydro-lyase, EC 4.2.1.59, 4.2.1.58, 4.2.1.60, 4.2.1.61
   R-3-hydroxypalmitoyl-acyl-carrierprotein- <-> H2O + 2-Hexadecenoyl-[acyl-carrier protein]  (cytosol)
   Genes: NZ_CP004387_1_2736362_2735931 or NZ_CP004387_1_2795094_2795603

34. rxn07579, EC 1.3.1.9
   H+ + NADH + (2E)-Octadecenoyl-[acp] -> NAD + Stearoyl-[acyl-carrier protein]  (cytosol)
   Genes: NZ_CP004387_1_2188191_2188967

35. 3-oxoacyl-[acyl-carrier-protein] synthase (n-C12:1), EC 2.3.1.179, 2.3.1.41
   H+ + Malonyl-acyl-carrierprotein- + cis-dec-3-enoyl-[acyl-carrier protein] -> CO2 + ACP + 3-oxo-cis-dodec-5-enoyl-[acyl-carrier protein]  (cytosol)
   Genes: NZ_CP004387_1_1880070_1881305 or NZ_CP004387_1_2795694_2796902

36. 3-oxoacyl-[acyl-carrier-protein] reductase (n-C12:1), EC 1.1.1.100
   H+ + NADPH + 3-oxo-cis-dodec-5-enoyl-[acyl-carrier protein] <-> NADP + (R)-3-hydroxy-cis-dodec-5-enoyl-[acyl-carrier protein]  (cytosol)
   Genes: NZ_CP004387_1_1878722_1879459

37. 3-hydroxyacyl-[acyl-carrier-protein] dehydratase (n-C12:1), EC 4.2.1.59, 4.2.1.58, 4.2.1.60, 4.2.1.61
   (R)-3-hydroxy-cis-dodec-5-enoyl-[acyl-carrier protein] -> H2O + trans-3-cis-5-dodecenoyl-[acyl-carrier protein]  (cytosol)
   Genes: NZ_CP004387_1_2736362_2735931 or NZ_CP004387_1_2795094_2795603

38. enoyl-[acyl-carrier-protein] reductase (NADH) (n-C12:1), EC 1.3.1.9
   H+ + NADH + trans-3-cis-5-dodecenoyl-[acyl-carrier protein] <-> NAD + cis-dodec-5-enoyl-[acyl-carrier protein]  (cytosol)
   Genes: NZ_CP004387_1_2188191_2188967

39. 3-oxoacyl-[acyl-carrier-protein] synthase (n-C14:1), EC 2.3.1.179, 2.3.1.41
   H+ + Malonyl-acyl-carrierprotein- + cis-dodec-5-enoyl-[acyl-carrier protein] -> CO2 + ACP + 3-oxo-cis-myristol-7-eoyl-[acyl-carrier protein]  (cytosol)
   Genes: NZ_CP004387_1_1880070_1881305 or NZ_CP004387_1_2795694_2796902

40. 3-oxoacyl-[acyl-carrier-protein] reductase (n-C14:1), EC 1.1.1.100
   H+ + NADPH + 3-oxo-cis-myristol-7-eoyl-[acyl-carrier protein] <-> NADP + (R)-3-hydroxy-cis-myristol-7-eoyl-[acyl-carrier protein]  (cytosol)
   Genes: NZ_CP004387_1_1878722_1879459

41. 3-hydroxyacyl-[acyl-carrier-protein] dehydratase (n-C14:1), EC 4.2.1.59, 4.2.1.58, 4.2.1.60, 4.2.1.61
   (R)-3-hydroxy-cis-myristol-7-eoyl-[acyl-carrier protein] -> H2O + trans-3-cis-7-myristoleoyl-[acyl-carrier protein]  (cytosol)
   Genes: NZ_CP004387_1_2736362_2735931 or NZ_CP004387_1_2795094_2795603

42. enoyl-[acyl-carrier-protein] reductase (NADH) (n-C14:1), EC 1.3.1.9
   H+ + NADH + trans-3-cis-7-myristoleoyl-[acyl-carrier protein] <-> NAD + Tetradecenoyl-ACP  (cytosol)
   Genes: NZ_CP004387_1_2188191_2188967

43. 3-oxoacyl-[acyl-carrier-protein] synthase (n-C16:1), EC 2.3.1.179, 2.3.1.41
   H+ + Malonyl-acyl-carrierprotein- + Tetradecenoyl-ACP -> CO2 + ACP + 3-oxo-cis-palm-9-eoyl-[acyl-carrier protein]  (cytosol)
   Genes: NZ_CP004387_1_1880070_1881305 or NZ_CP004387_1_2795694_2796902

44. 3-oxoacyl-[acyl-carrier-protein] reductase (n-C16:1), EC 1.1.1.100
   H+ + NADPH + 3-oxo-cis-palm-9-eoyl-[acyl-carrier protein] <-> NADP + (R)-3-hydroxy-cis-palm-9-eoyl-[acyl-carrier protein]  (cytosol)
   Genes: NZ_CP004387_1_1878722_1879459

45. 3-hydroxyacyl-[acyl-carrier-protein] dehydratase (n-C16:1), EC 4.2.1.59, 4.2.1.58, 4.2.1.60, 4.2.1.61
   (R)-3-hydroxy-cis-palm-9-eoyl-[acyl-carrier protein] -> H2O + trans-3-cis-9-palmitoleoyl-[acyl-carrier protein]  (cytosol)
   Genes: NZ_CP004387_1_2736362_2735931 or NZ_CP004387_1_2795094_2795603

46. enoyl-[acyl-carrier-protein] reductase (NADH) (n-C16:1), EC 1.3.1.9
   H+ + NADH + trans-3-cis-9-palmitoleoyl-[acyl-carrier protein] <-> NAD + Hexadecenoyl-ACP  (cytosol)
   Genes: NZ_CP004387_1_2188191_2188967

47. 3-oxoacyl-[acyl-carrier-protein] synthase (n-C18:1), EC 2.3.1.179, 2.3.1.41
   H+ + Malonyl-acyl-carrierprotein- + Hexadecenoyl-ACP -> CO2 + ACP + 3-oxo-cis-vacc-11-enoyl-[acyl-carrier protein]  (cytosol)
   Genes: NZ_CP004387_1_1880070_1881305 or NZ_CP004387_1_2795694_2796902

48. 3-oxoacyl-[acyl-carrier-protein] reductase (n-C18:1), EC 1.1.1.100
   H+ + NADPH + 3-oxo-cis-vacc-11-enoyl-[acyl-carrier protein] <-> NADP + (R)-3-hydroxy-cis-vacc-11-enoyl-[acyl-carrier protein]  (cytosol)
   Genes: NZ_CP004387_1_1878722_1879459

49. 3-hydroxyacyl-[acyl-carrier-protein] dehydratase (n-C18:1), EC 4.2.1.59, 4.2.1.58, 4.2.1.60, 4.2.1.61
   (R)-3-hydroxy-cis-vacc-11-enoyl-[acyl-carrier protein] -> H2O + trans-3-cis-11-vacceoyl-[acyl-carrier protein]  (cytosol)
   Genes: NZ_CP004387_1_2736362_2735931 or NZ_CP004387_1_2795094_2795603

50. enoyl-[acyl-carrier-protein] reductase (NADH) (n-C18:1), EC 1.3.1.9
   H+ + NADH + trans-3-cis-11-vacceoyl-[acyl-carrier protein] <-> NAD + Octadecenoyl-ACP  (cytosol)
   Genes: NZ_CP004387_1_2188191_2188967

51. acyl-CoA oxidase (octadecanoyl-CoA), peroxisomal, EC 1.3.3.6
   H+ + O2 + strcoa -> H2O2 + (2E)-Octadecenoyl-CoA  (cytosol)
   Genes: NZ_CP004387_1_1620354_1621511

52. acyl-CoA oxidase (hexadecanoyl-CoA), peroxisomal, EC 1.3.3.6
   O2 + Palmitoyl-CoA -> H2O2 + (2E)-Hexadecenoyl-CoA  (cytosol)
   Genes: NZ_CP004387_1_1620354_1621511

53. acyl-CoA oxidase, EC 1.3.3.6
   O2 + Myristoyl-CoA -> H2O2 + (2E)-Tetradecenoyl-CoA  (cytosol)
   Genes: NZ_CP004387_1_1620354_1621511

54. acyl-CoA oxidase (dodecanoyl-CoA), peroxisomal, EC 1.3.3.6
   O2 + Lauroyl-CoA -> H2O2 + (2E)-Dodecenoyl-CoA  (cytosol)
   Genes: NZ_CP004387_1_1620354_1621511

55. acyl-CoA oxidase (decanoyl-CoA), peroxisomal, EC 1.3.3.6
   O2 + Decanoyl-CoA -> H2O2 + (2E)-Decenoyl-CoA  (cytosol)
   Genes: NZ_CP004387_1_1620354_1621511

56. b-ketoacyl synthetase (Iso-C14:0), EC 2.3.1.179, 2.3.1.41
   12 H+ + 8 NADPH + 4 Malonyl-acyl-carrierprotein- + Iso-C6:0 ACP -> 4 H2O + 4 CO2 + 8 NADP + 4 ACP + Iso-C14:0 ACP  (cytosol)
   Genes: NZ_CP004387_1_1880070_1881305 or NZ_CP004387_1_2795694_2796902

57. b-ketoacyl synthetase (Iso-C15:0), EC 2.3.1.179, 2.3.1.41
   12 H+ + 8 NADPH + 4 Malonyl-acyl-carrierprotein- + Iso-C7:0 ACP -> 4 H2O + 4 CO2 + 8 NADP + 4 ACP + iso-C15:0 ACP  (cytosol)
   Genes: NZ_CP004387_1_1880070_1881305 or NZ_CP004387_1_2795694_2796902

58. b-ketoacyl synthetase (C15:0), EC 2.3.1.179, 2.3.1.41
   15 H+ + 10 NADPH + 5 Malonyl-acyl-carrierprotein- + Fatty Acid (n-C5:0 ACP) -> 5 H2O + 5 CO2 + 10 NADP + 5 ACP + pentadecanoyl-ACP (n-C15:0ACP)  (cytosol)
   Genes: NZ_CP004387_1_1880070_1881305 or NZ_CP004387_1_2795694_2796902

59. b-ketoacyl synthetase (Iso-C16:0), EC 2.3.1.179, 2.3.1.41
   15 H+ + 10 NADPH + 5 Malonyl-acyl-carrierprotein- + Iso-C6:0 ACP -> 5 H2O + 5 CO2 + 10 NADP + 5 ACP + Iso-C16:0 ACP  (cytosol)
   Genes: NZ_CP004387_1_1880070_1881305 or NZ_CP004387_1_2795694_2796902

60. b-ketoacyl synthetase (C17:0), EC 2.3.1.179, 2.3.1.41
   18 H+ + 12 NADPH + 6 Malonyl-acyl-carrierprotein- + Fatty Acid (n-C5:0 ACP) -> 6 H2O + 6 CO2 + 12 NADP + 6 ACP + heptadecanoyl-ACP (n-C17:0ACP)  (cytosol)
   Genes: NZ_CP004387_1_1880070_1881305 or NZ_CP004387_1_2795694_2796902

61. MALONYL-ACPDECARBOX-RXN, EC 2.3.1.179, 2.3.1.41
   H+ + Malonyl-acyl-carrierprotein- -> CO2 + Acetyl-ACP  (cytosol)
   Genes: NZ_CP004387_1_1880070_1881305 or NZ_CP004387_1_2795694_2796902

62. Acyl-[acyl-carrier-protein]:malonyl-[acyl-carrier-protein] C-acyltransferase (decarboxylating), EC 2.3.1.86
   H+ + Malonyl-acyl-carrierprotein- + Acetyl-ACP -> CO2 + Acetoacetyl-ACP + ACP  (cytosol)
   Genes: NZ_CP004387_1_1498145_1499656 or NZ_CP004387_1_1880070_1881305 or NZ_CP004387_1_2578796_2577306 or NZ_CP004387_1_2795694_2796902 or NZ_CP004387_1_4140380_4138749

Genes: NZ_CP004387_1_1498145_1499656, NZ_CP004387_1_2188191_2188967, NZ_CP004387_1_2578796_2577306, NZ_CP004387_1_4140380_4138749, NZ_CP004387_1_2736362_2735931, NZ_CP004387_1_2795094_2795603, NZ_CP004387_1_1878722_1879459, NZ_CP004387_1_1880070_1881305, NZ_CP004387_1_2795694_2796902, NZ_CP004387_1_1620354_1621511